Fatty Acid Biosynthesis FASII in an organism or community that the file does not name
Subsystem of TBepimetabat3207Balanced (celawson87/reverseEcology), a genome-scale metabolic model of an organism or community that the file does not name. It holds 29 reactions and 4 genes.

1. 3-Oxooctodecanoyl-ACP:malonyl-[acyl-carrier-protein] C-acyltransferase (decarboxylating) (rxn05460), EC 2.3.1.0
   H+ + hexadecanoyl-acp + Malonyl-acyl-carrierprotein- -> ACP + CO2 + 3-Oxooctodecanoyl-ACP  (cytoplasm)
   Genes: kb|g.236056.CDS.1050 and kb|g.236056.CDS.1048

2. CoA:apo-[acyl-carrier-protein] pantetheinephosphotransferase (rxn06023), EC 2.7.8.7
   CoA + apo-ACP <-> ACP + Adenosine 3-5-bisphosphate  (cytoplasm)
   Genes: kb|g.236056.CDS.344

3. acetyl-CoA:[acyl-carrier-protein] S-acetyltransferase (rxn05349), EC 2.3.1.179, 2.3.1.180, 2.3.1.38, 2.3.1.41, 2.3.1.85, 2.3.1.86
   ACP + Acetyl-CoA <-> CoA + Acetyl-ACP  (cytoplasm)
   Genes: kb|g.236056.CDS.1050 and kb|g.236056.CDS.1048

4. Acyl-[acyl-carrier-protein]:malonyl-[acyl-carrier-protein] (rxn05347), EC 2.3.1.41, 2.3.1.85, 2.3.1.86, 2.3.1.179, 2.3.1.180
   H+ + Malonyl-acyl-carrierprotein- + Acetyl-ACP -> ACP + CO2 + Acetoacetyl-ACP  (cytoplasm)
   Genes: kb|g.236056.CDS.1050 and kb|g.236056.CDS.1048

5. butyryl-[acyl-carrier protein]:malonyl-[acyl-carrier-protein] (rxn05346), EC 2.3.1.41, 2.3.1.85, 2.3.1.86, 2.3.1.179, 2.3.1.180
   H+ + Malonyl-acyl-carrierprotein- + Butyryl-ACP -> ACP + CO2 + 3-Oxohexanoyl-[acp]  (cytoplasm)
   Genes: kb|g.236056.CDS.1050 and kb|g.236056.CDS.1048

6. hexanoyl-[acyl-carrier protein]:malonyl-[acyl-carrier-protein] (rxn05350), EC 2.3.1.41, 2.3.1.85, 2.3.1.86, 2.3.1.179, 2.3.1.180
   H+ + Malonyl-acyl-carrierprotein- + Hexanoyl-ACP -> ACP + CO2 + 3-oxooctanoyl-acp  (cytoplasm)
   Genes: kb|g.236056.CDS.1050 and kb|g.236056.CDS.1048

7. 9-methyl-decanoyl-ACP:malonyl-[acyl-carrier-protein] C-acyltransferase (decarboxylating) (rxn05396), EC 2.3.1.0
   H+ + Malonyl-acyl-carrierprotein- + 9-methyl-decanoyl-ACP -> ACP + CO2 + 11-methyl-3-oxo-dodecanoyl-ACP  (cytoplasm)
   Genes: kb|g.236056.CDS.1050 and kb|g.236056.CDS.1048

8. 4-methyl-hexanoyl-ACP:malonyl-[acyl-carrier-protein] C-acyltransferase (decarboxylating) (rxn05363), EC 2.3.1.0
   H+ + Malonyl-acyl-carrierprotein- + 4-methyl-hexanoyl-ACP -> ACP + CO2 + 6-methyl-3-oxo-octanoyl-ACP  (cytoplasm)
   Genes: kb|g.236056.CDS.1050 and kb|g.236056.CDS.1048

9. 4-methyl-3-oxo-hexanoyl-ACP:malonyl-[acyl-carrier-protein] C-acyltransferase (decarboxylating) (rxn05359), EC 2.3.1.0
   H+ + Malonyl-acyl-carrierprotein- + 2-methylbutyryl-ACP -> ACP + CO2 + 4-methyl-3-oxo-hexanoyl-ACP  (cytoplasm)
   Genes: kb|g.236056.CDS.1050 and kb|g.236056.CDS.1048

10. 6-methyl-octanoyl-ACP:malonyl-[acyl-carrier-protein] C-acyltransferase (decarboxylating) (rxn05367), EC 2.3.1.0
   H+ + Malonyl-acyl-carrierprotein- + 6-methyl-octanoyl-ACP -> ACP + CO2 + 8-methyl-3-oxo-decanoyl-ACP  (cytoplasm)
   Genes: kb|g.236056.CDS.1050 and kb|g.236056.CDS.1048

11. 6-methyl-heptanoyl-ACP:malonyl-[acyl-carrier-protein] C-acyltransferase (decarboxylating) (rxn05417), EC 2.3.1.0
   H+ + Malonyl-acyl-carrierprotein- + 6-methyl-heptanoyl-ACP -> ACP + CO2 + 8-methyl-3-oxo-nonanoyl-ACP  (cytoplasm)
   Genes: kb|g.236056.CDS.1050 and kb|g.236056.CDS.1048

12. 8-methyl-nonanoyl-ACP:malonyl-[acyl-carrier-protein] C-acyltransferase (decarboxylating) (rxn05421), EC 2.3.1.0
   H+ + Malonyl-acyl-carrierprotein- + 8-methyl-nonanoyl-ACP -> ACP + CO2 + 10-methyl-3-oxo-undecanoyl-ACP  (cytoplasm)
   Genes: kb|g.236056.CDS.1050 and kb|g.236056.CDS.1048

13. 7-methyl-octanoyl-ACP:malonyl-[acyl-carrier-protein] C-acyltransferase (decarboxylating) (rxn05392), EC 2.3.1.0
   H+ + Malonyl-acyl-carrierprotein- + 7-methyl-octanoyl-ACP -> ACP + CO2 + 9-methyl-3-oxo-decanoyl-ACP  (cytoplasm)
   Genes: kb|g.236056.CDS.1050 and kb|g.236056.CDS.1048

14. dodecanoyl-[acyl-carrier-protein]:malonyl-[acyl-carrier-protein] (rxn05345), EC 2.3.1.41, 2.3.1.85, 2.3.1.86, 2.3.1.179, 2.3.1.180
   H+ + Malonyl-acyl-carrierprotein- + Dodecanoyl-ACP -> ACP + CO2 + 3-oxotetradecanoyl-acp  (cytoplasm)
   Genes: kb|g.236056.CDS.1050 and kb|g.236056.CDS.1048

15. 4-methyl-pentanoyl-ACP:malonyl-[acyl-carrier-protein] C-acyltransferase (decarboxylating) (rxn05413), EC 2.3.1.0
   H+ + Malonyl-acyl-carrierprotein- + 4-methyl-pentanoyl-ACP -> ACP + CO2 + 6-methyl-3-oxo-heptanoyl-ACP  (cytoplasm)
   Genes: kb|g.236056.CDS.1050 and kb|g.236056.CDS.1048

16. Decanoyl-[acyl-carrier protein]:malonyl-[acyl-carrier-protein] (rxn05348), EC 2.3.1.41, 2.3.1.85, 2.3.1.86, 2.3.1.179, 2.3.1.180
   H+ + Malonyl-acyl-carrierprotein- + Decanoyl-ACP -> ACP + CO2 + 3-oxododecanoyl-acp  (cytoplasm)
   Genes: kb|g.236056.CDS.1050 and kb|g.236056.CDS.1048

17. Tetradecanoyl-[acyl-carrier protein]:malonyl-[acyl-carrier-protein] (rxn05344), EC 2.3.1.41, 2.3.1.85, 2.3.1.86, 2.3.1.179, 2.3.1.180
   H+ + Malonyl-acyl-carrierprotein- + Myristoyl-ACP -> ACP + CO2 + 3-oxohexadecanoyl-acp  (cytoplasm)
   Genes: kb|g.236056.CDS.1050 and kb|g.236056.CDS.1048

18. 5-methyl-hexanoyl-ACP:malonyl-[acyl-carrier-protein] C-acyltransferase (decarboxylating) (rxn05388), EC 2.3.1.0
   H+ + Malonyl-acyl-carrierprotein- + 5-methyl-hexanoyl-ACP -> ACP + CO2 + 7-methyl-3-oxo-octanoyl-ACP  (cytoplasm)
   Genes: kb|g.236056.CDS.1050 and kb|g.236056.CDS.1048

19. 12-methyl-tridecanoyl-ACP:malonyl-[acyl-carrier-protein] C-acyltransferase (decarboxylating) (rxn05429), EC 2.3.1.0
   H+ + Malonyl-acyl-carrierprotein- + 12-methyl-tridecanoyl-ACP -> ACP + CO2 + 14-methyl-3-oxo-pentadecanoyl-ACP  (cytoplasm)
   Genes: kb|g.236056.CDS.1050 and kb|g.236056.CDS.1048

20. 8-methyl-decanoyl-ACP:malonyl-[acyl-carrier-protein] C-acyltransferase (decarboxylating) (rxn05371), EC 2.3.1.0
   H+ + Malonyl-acyl-carrierprotein- + 8-methyl-decanoyl-ACP -> ACP + CO2 + 10-methyl-3-oxo-dodecanoyl-ACP  (cytoplasm)
   Genes: kb|g.236056.CDS.1050 and kb|g.236056.CDS.1048

21. 11-methyl-dodecanoyl-ACP:malonyl-[acyl-carrier-protein] C-acyltransferase (decarboxylating) (rxn05400), EC 2.3.1.0
   H+ + Malonyl-acyl-carrierprotein- + 11-methyl-dodecanoyl-ACP -> ACP + CO2 + 13-methyl-3-oxo-tetra-decanoyl-ACP  (cytoplasm)
   Genes: kb|g.236056.CDS.1050 and kb|g.236056.CDS.1048

22. 10-methyl-undecanoyl-ACP:malonyl-[acyl-carrier-protein] C-acyltransferase (decarboxylating) (rxn05425), EC 2.3.1.0
   H+ + 10-methyl-undecanoyl-ACP + Malonyl-acyl-carrierprotein- -> ACP + CO2 + 12-methyl-3-oxo-tridecanoyl-ACP  (cytoplasm)
   Genes: kb|g.236056.CDS.1050 and kb|g.236056.CDS.1048

23. 2-methylpropionyl-ACP:malonyl-[acyl-carrier-protein] C-acyltransferase (decarboxylating) (rxn05409), EC 2.3.1.0
   H+ + isobutyryl-ACP + Malonyl-acyl-carrierprotein- -> ACP + CO2 + 4-methyl-3-oxo-pentanoyl-ACP  (cytoplasm)
   Genes: kb|g.236056.CDS.1050 and kb|g.236056.CDS.1048

24. 13-methyl-tetra-decanoyl-ACP:malonyl-[acyl-carrier-protein] C-acyltransferase (decarboxylating) (rxn05404), EC 2.3.1.0
   H+ + Malonyl-acyl-carrierprotein- + 13-methyl-tetra-decanoyl-ACP -> ACP + CO2 + 15-methyl-3-oxo-hexa-decanoyl-ACP  (cytoplasm)
   Genes: kb|g.236056.CDS.1050 and kb|g.236056.CDS.1048

25. 10-methyl-dodecanoyl-ACP:malonyl-[acyl-carrier-protein] C-acyltransferase (decarboxylating) (rxn05375), EC 2.3.1.0
   H+ + Malonyl-acyl-carrierprotein- + 10-methyl-dodecanoyl-ACP -> ACP + CO2 + 12-methyl-3-oxo-tetra-decanoyl-ACP  (cytoplasm)
   Genes: kb|g.236056.CDS.1050 and kb|g.236056.CDS.1048

26. biotin-carboxyl-carrier-protein:carbon-dioxide ligase (ADP-forming) (rxn06672), EC 6.3.4.14
   ATP + H2CO3 + Holo-[carboxylase] <-> ADP + H+ + Phosphate + Carboxybiotin-carboxyl-carrier protein  (cytoplasm)
   Genes: kb|g.236056.CDS.1099 and kb|g.236056.CDS.1099 and unknown genes

27. 12-methyl-tetra-decanoyl-ACP:malonyl-[acyl-carrier-protein] C-acyltransferase (decarboxylating) (rxn05379), EC 2.3.1.0
   H+ + Malonyl-acyl-carrierprotein- + 12-methyl-tetra-decanoyl-ACP -> ACP + CO2 + 14-methyl-3-oxo-hexa-decanoyl-ACP  (cytoplasm)
   Genes: kb|g.236056.CDS.1050 and kb|g.236056.CDS.1048

28. 3-methylbutanoyl-ACP:malonyl-[acyl-carrier-protein] C-acyltransferase (decarboxylating) (rxn05384), EC 2.3.1.0
   H+ + Malonyl-acyl-carrierprotein- + isovaleryl-ACP -> ACP + CO2 + 5-methyl-3-oxo-hexanoyl-ACP  (cytoplasm)
   Genes: kb|g.236056.CDS.1050 and kb|g.236056.CDS.1048

29. Octanoyl-[acyl-carrier protein]:malonyl-[acyl-carrier-protein] (rxn05343), EC 2.3.1.41, 2.3.1.85, 2.3.1.86, 2.3.1.179, 2.3.1.180
   H+ + Malonyl-acyl-carrierprotein- + Octanoyl-ACP -> ACP + CO2 + 3-oxodecanoyl-acp  (cytoplasm)
   Genes: kb|g.236056.CDS.1050 and kb|g.236056.CDS.1048

Genes: kb|g.236056.CDS.1050, kb|g.236056.CDS.1048, kb|g.236056.CDS.344, kb|g.236056.CDS.1099